Nitrogen cycle - Avibacterium volantium
KEGG pathway avt01310
Organism: Avibacterium volantium (Prokaryotes > Bacteria > other Gammaproteobacteria > Avibacterium)
Projected from a reference pathway through KEGG orthologs, so not all of it need apply to this organism.
Class: Pathway map

[Denitrification, nitrate => nitrogen (module M00529, partly present)]
Step 1: Nitrate => Nitrite. Nitrite + Acceptor + H2O <=> Nitrate + Reduced acceptor (R00798, EC 1.7.99.-). Catalysed by nitrate reductase (cytochrome): napA (NCTC3438_00224); nitrate reductase (cytochrome), electron transfer subunit: napB (NCTC3438_00221).
Alternative to step 1: Nitrate => Nitrite. 2 Ferrocytochrome + Nitrate <=> 2 Ferricytochrome + Nitrite + H2O (R03071, EC 1.9.6.1). Catalysed by nitrate reductase (cytochrome): napA.
Step 2: Nitrite => Nitric oxide. Nitric oxide + H2O + Ferricytochrome c <=> Nitrite + Ferrocytochrome c + H+ (R00783, EC 1.7.2.1). Catalysed by nitrite reductase (NO-forming): aniA (NCTC3438_01624). Alternatively: Nitric oxide + H2O + Oxidized azurin <=> Nitrite + Reduced azurin + H+ (R00785, EC 1.7.2.1). Catalysed by nitrite reductase (NO-forming): aniA.
Step 3: Nitric oxide => Nitrous oxide. 2 Nitric oxide + 2 Ferrocytochrome c + 2 H+ <=> Nitrous oxide + 2 Ferricytochrome c + H2O (R00294, EC 1.7.2.5). Catalysed by nitric oxide reductase subunit B: norB (NCTC3438_01282).
Step 4: Nitrous oxide => Nitrogen. Reaction R02804. No gene is listed for this step.

[Further reactions]
Nitrite => Ammonia. Ammonia + 2 H2O + 6 Ferricytochrome c <=> Nitrite + 6 Ferrocytochrome c + 6 H+ (R05712, EC 1.7.2.2). Catalysed by nitrite reductase (cytochrome c-552): nrfA (NCTC3438_00862).
